Cardiolipin Biosynthesis CL(18:0/18:2(9Z,12Z)/22:0/22:1(13Z)) (SMP0099243, PW100266)

Organism: Drosophila melanogaster
Category: Metabolic

Summary
Cardiolipin (CL) is an important component of the inner mitochondrial membrane where it constitutes about 20% of the total lipid composition. It is essential for the optimal function of numerous enzymes that are involved in mitochondrial energy metabolism (Wikipedia). Cardiolipin biosynthesis occurs mainly in the mitochondria, but there also exists an alternative synthesis route for CDP-diacylglycerol that takes place in the endoplasmic reticulum. This second route may supplement this pathway. All membrane-localized enzymes are coloured dark green in the image. First, dihydroxyacetone phosphate (or glycerone phosphate) from glycolysis is used by the cytosolic enzyme glycerol-3-phosphate dehydrogenase [NAD(+)] to synthesize sn-glycerol 3-phosphate. Second, the mitochondrial outer membrane enzyme glycerol-3-phosphate acyltransferase esterifies an acyl-group to the sn-1 position of sn-glycerol 3-phosphate to form 1-acyl-sn-glycerol 3-phosphate (lysophosphatidic acid or LPA). Third, the enzyme 1-acyl-sn-glycerol-3-phosphate acyltransferase converts LPA into phosphatidic acid (PA or 1,2-diacyl-sn-glycerol 3-phosphate) by esterifying an acyl-group to the sn-2 position of the glycerol backbone. PA is then transferred to the inner mitochondrial membrane to continue cardiolipin synthesis. Fourth, magnesium-dependent phosphatidate cytidylyltransferase catalyzes the conversion of PA into CDP-diacylglycerol. Fifth, CDP-diacylglycerol--glycerol-3-phosphate 3-phosphatidyltransferase synthesizes phosphatidylglycerophosphate (PGP). Sixth, phosphatidylglycerophosphatase and protein-tyrosine phosphatase dephosphorylates PGP to form phosphatidylglycerol (PG). Last, cardiolipin synthase catalyzes the synthesis of cardiolipin by transferring a phosphatidyl group from a second CDP-diacylglycerol to PG. It requires a divalent metal cation cofactor.

Steps
1. NADH + Dihydroxyacetone phosphate + Hydrogen Ion => NAD + Glycerol 3-phosphate; enzyme: Glycerol-3-phosphate dehydrogenase [NAD(+)], cytoplasmic (Gpdh)
2. Stearoyl-CoA + Glycerol 3-phosphate => Coenzyme A + LPA(18:0/0:0); enzyme: BcDNA.GH07066 (mino)
3. Linoleoyl-CoA + LPA(18:0/0:0) => Coenzyme A + PA(18:0/18:2(9Z,12Z)); enzyme: 1-acyl-sn-glycerol-3-phosphate acyltransferase (Agpat1)
4. Transport: PA(18:0/18:2(9Z,12Z)) [Mitochondrial Outer Membrane] => PA(18:0/18:2(9Z,12Z)) [Mitochondrial Inner Membrane]
5. Cytidine triphosphate + PA(18:0/18:2(9Z,12Z)) => CDP-DG(18:0/18:2(9Z,12Z)) + Pyrophosphate; enzyme: Phosphatidate cytidylyltransferase (CdsA-RA); EC 2.7.7.41
6. CDP-DG(18:0/18:2(9Z,12Z)) + Glycerol 3-phosphate => Cytidine monophosphate + PGP(18:0/18:2(9Z,12Z)); enzyme: CDP-diacylglycerol--glycerol-3-phosphate 3-phosphatidyltransferase (PL D); EC 2.7.8.5
7. Water + PGP(18:0/18:2(9Z,12Z)) => PG(18:0/18:2(9Z,12Z)) + Phosphate; enzyme: Phosphatidylglycerophosphatase and protein-tyrosine phosphatase 1 (PTPMT1)
8. PG(18:0/18:2(9Z,12Z)) + CDP-DG(22:0/22:1(13Z)) => Cytidine monophosphate + CL(18:0/18:2(9Z,12Z)/22:0/22:1(13Z)); enzyme: Probable cardiolipin synthase (CMP-forming) (CLS)

Linked pathways
Glycolysis via Dihydroxyacetone phosphate

Proteins
Phosphatidate cytidylyltransferase (CdsA-RA, B6IDT4); BcDNA.GH07066 (mino, Q9Y137); 1-acyl-sn-glycerol-3-phosphate acyltransferase (Agpat1, Q9VYJ4); Glycerol-3-phosphate dehydrogenase [NAD(+)], cytoplasmic (Gpdh, Q9VML0); CDP-diacylglycerol--glycerol-3-phosphate 3-phosphatidyltransferase (PL D, Q9VE36); Phosphatidylglycerophosphatase and protein-tyrosine phosphatase 1 (PTPMT1, Q9VCI6); Probable cardiolipin synthase (CMP-forming) (CLS, Q9VBN4)

Metabolites
CDP-DG(18:0/18:2(9Z,12Z)); CDP-DG(22:0/22:1(13Z)); CL(18:0/18:2(9Z,12Z)/22:0/22:1(13Z)); Coenzyme A; Cytidine monophosphate; Cytidine triphosphate; Dihydroxyacetone phosphate; Glycerol 3-phosphate; Hydrogen Ion; LPA(18:0/0:0); Linoleoyl-CoA; NAD; NADH; PA(18:0/18:2(9Z,12Z)); PG(18:0/18:2(9Z,12Z)); PGP(18:0/18:2(9Z,12Z)); Phosphate; Pyrophosphate; Stearoyl-CoA; Water